Pathway: Glyoxylate and dicarboxylate metabolism - Escherichia coli LY180
KEGG pathway ecol00630
Organism: Escherichia coli LY180 (Prokaryotes > Bacteria > Enterobacteria > Escherichia)
Genes are placed on KEGG's reference pathway by orthology. The organism may not use every step.
Class: Metabolism > Carbohydrate metabolism

[Glyoxylate cycle (module M00012, complete in this genome)]
1) Acetyl-CoA + Oxaloacetate <=> Citrate. Citrate + CoA <=> Acetyl-CoA + H2O + Oxaloacetate (R00351, EC 2.3.3.1, 2.3.3.5). Catalysed by citrate synthase: gltA (LY180_03805); 2-methylcitrate synthase: LY180_02055.
2) Citrate <=> cis-Aconitate. Citrate <=> cis-Aconitate + H2O (R01325, EC 4.2.1.3). Catalysed by aconitate hydratase 2 / 2-methylisocitrate dehydratase: LY180_00570; aconitate hydratase A / 2-methylisocitrate dehydratase: LY180_06490.
3) cis-Aconitate <=> Isocitrate. Isocitrate <=> cis-Aconitate + H2O (R01900, EC 4.2.1.3). Catalysed by aconitate hydratase 2 / 2-methylisocitrate dehydratase: LY180_00570; aconitate hydratase A / 2-methylisocitrate dehydratase: LY180_06490.
4) Isocitrate => Glyoxylate. Isocitrate <=> Succinate + Glyoxylate (R00479, EC 4.1.3.1). Catalysed by isocitrate/methylisocitrate lyase: LY180_21065.
5) Acetyl-CoA + Glyoxylate <=> (S)-Malate. (S)-Malate + CoA <=> Acetyl-CoA + H2O + Glyoxylate (R00472, EC 2.3.3.9). Catalysed by malate synthase: LY180_15375, LY180_21060.
6) (S)-Malate <=> Oxaloacetate. (S)-Malate + NAD+ <=> Oxaloacetate + NADH + H+ (R00342, EC 1.1.1.37). Catalysed by malate dehydrogenase: LY180_16680.

[Further reactions]
- Acetyl-CoA => Acetoacetyl-CoA. 2 Acetyl-CoA <=> CoA + Acetoacetyl-CoA (R00238, EC 2.3.1.9). Catalysed by acetyl-CoA C-acetyltransferase: LY180_14600.
- (R)-Methylmalonyl-CoA <=> Succinyl-CoA (R00833, EC 5.4.99.2). Catalysed by methylmalonyl-CoA mutase: LY180_15010.
- 2-Phosphoglycolate => Glycolate. 2-Phosphoglycolate + H2O <=> Glycolate + Orthophosphate (R01334, EC 3.1.3.18). Catalysed by phosphoglycolate phosphatase: LY180_17355.
- Glycolate + Oxygen <=> Glyoxylate + Hydrogen peroxide (R00475, EC 1.1.3.15). Catalysed by glycolate dehydrogenase FAD-linked subunit: LY180_15395; glycolate dehydrogenase FAD-binding subunit: glcE (LY180_15390); glycolate dehydrogenase iron-sulfur subunit: glcF (LY180_15385).
- Hydrogen peroxide => Oxygen. 2 Hydrogen peroxide <=> Oxygen + 2 H2O (R00009, EC 1.11.1.6). Catalysed by catalase: katE (LY180_09015).
- Glycine => L-Serine. 5,10-Methylenetetrahydrofolate + Glycine + H2O <=> Tetrahydrofolate + L-Serine (R00945, EC 2.1.2.1). Catalysed by glycine hydroxymethyltransferase: glyA (LY180_13085).
- Glycine => Ammonia. Glycine + Tetrahydrofolate + NAD+ <=> 5,10-Methylenetetrahydrofolate + Ammonia + CO2 + NADH + H+ (R01221, EC 1.4.1.27). Catalysed by glycine cleavage system P protein (glycine dehydrogenase): LY180_14945; dihydrolipoyl dehydrogenase: LY180_00560; glycine cleavage system T protein (aminomethyltransferase): gcvT (LY180_14955); glycine cleavage system H protein: LY180_14950.
- Glyoxylate => 2-Hydroxy-3-oxopropanoate. 2 Glyoxylate <=> 2-Hydroxy-3-oxopropanoate + CO2 (R00013, EC 4.1.1.47). Catalysed by tartronate-semialdehyde synthase: LY180_02870.
- Formate <=> CO2. Formate + NAD+ <=> H+ + CO2 + NADH (R00519, EC 1.17.1.9). Catalysed by formate dehydrogenase major subunit: LY180_20200, LY180_20205; formate dehydrogenase iron-sulfur subunit: LY180_20195; formate dehydrogenase subunit gamma: LY180_20190.
- Oxalyl-CoA => Formyl-CoA. Oxalyl-CoA <=> Formyl-CoA + CO2 (R01908, EC 4.1.1.8). Catalysed by oxalyl-CoA decarboxylase: LY180_12225, LY180_12235.
- Formyl-CoA => Oxalyl-CoA + Formate. Formyl-CoA + Oxalate <=> Formate + Oxalyl-CoA (R07290, EC 2.8.3.16). Catalysed by formyl-CoA transferase: LY180_12240.
- Glycolaldehyde <=> Glycolate. Glycolaldehyde + NAD+ + H2O <=> Glycolate + NADH + H+ (R01333, EC 1.2.1.21). Catalysed by lactaldehyde dehydrogenase / glycolaldehyde dehydrogenase: LY180_07370.
- Glycolate => Glyoxylate. Glycolate + Acceptor <=> Glyoxylate + Reduced acceptor (R00476, EC 1.1.99.14). Catalysed by glycolate dehydrogenase FAD-linked subunit: LY180_15395; glycolate dehydrogenase FAD-binding subunit: glcE; glycolate dehydrogenase iron-sulfur subunit: glcF.
- L-Glutamate => L-Glutamine. ATP + L-Glutamate + Ammonia <=> ADP + Orthophosphate + L-Glutamine (R00253, EC 6.3.1.2). Catalysed by glutamine synthetase: glnA (LY180_20055).
- Hydroxypyruvate <=> 2-Hydroxy-3-oxopropanoate (R01394, EC 5.3.1.22). Catalysed by hydroxypyruvate isomerase: LY180_02875.
- D-Glycerate <=> 2-Hydroxy-3-oxopropanoate. D-Glycerate + NAD+ <=> 2-Hydroxy-3-oxopropanoate + NADH + H+ (R01745, EC 1.1.1.60). Catalysed by 2-hydroxy-3-oxopropionate reductase: LY180_02880, garR (LY180_16140).
- D-Glycerate <=> 2-Hydroxy-3-oxopropanoate. D-Glycerate + NADP+ <=> 2-Hydroxy-3-oxopropanoate + NADPH + H+ (R01747, EC 1.1.1.60). Catalysed by 2-hydroxy-3-oxopropionate reductase: LY180_02880, garR.
- D-Glycerate => 2-Phospho-D-glycerate. D-Glycerate + ATP <=> 2-Phospho-D-glycerate + ADP (R08572, EC 2.7.1.165). Catalysed by glycerate 2-kinase: LY180_02900, LY180_16135.
- Acetate => Acetyl-CoA. ATP + Acetate + CoA <=> AMP + Diphosphate + Acetyl-CoA (R00235, EC 6.2.1.1). Catalysed by acetyl-CoA synthetase: LY180_21370.
- (R,R)-Tartaric acid <=> Oxaloacetate. (R,R)-Tartaric acid <=> Oxaloacetate + H2O (R00339, EC 4.2.1.32). Catalysed by L(+)-tartrate dehydratase alpha subunit: LY180_15800; L(+)-tartrate dehydratase beta subunit: LY180_15805.
- 4-Hydroxy-2-oxoglutarate <=> Pyruvate + Glyoxylate (R00470, EC 4.1.3.42). Catalysed by 2-dehydro-3-deoxyphosphogluconate aldolase / (4S)-4-hydroxy-2-oxoglutarate aldolase: LY180_09625.
- N-Formylderivatives => Formate. 10-Formyltetrahydrofolate + H2O <=> Formate + Tetrahydrofolate (R00944, EC 3.5.1.10). Catalysed by formyltetrahydrofolate deformylase: LY180_06265.
- Ethylene glycol <=> Glycolaldehyde. Ethylene glycol + NAD+ <=> Glycolaldehyde + NADH + H+ (R01781, EC 1.1.1.77). Catalysed by lactaldehyde reductase: LY180_14225.
- meso-Tartaric acid <=> 2-Hydroxy-3-oxosuccinate. meso-Tartaric acid + NAD+ <=> 2-Hydroxy-3-oxosuccinate + NADH + H+ (R02545, EC 1.1.1.93). Catalysed by tartrate dehydrogenase/decarboxylase / D-malate dehydrogenase: LY180_09375.
- (R,R)-Tartaric acid <=> 2-Hydroxy-3-oxosuccinate. (R,R)-Tartaric acid + NAD+ <=> 2-Hydroxy-3-oxosuccinate + NADH + H+ (R06180, EC 1.1.1.93). Catalysed by tartrate dehydrogenase/decarboxylase / D-malate dehydrogenase: LY180_09375.

[Other genes on the map]
- LY180_18250: bifunctional glyoxylate/hydroxypyruvate reductase

[Modules complete in this genome]
- Glyoxylate cycle (M00012)
- Glycine cleavage system (M00621)
